Metabolic pathways - Labilibaculum antarcticum (part 2 of 8)
KEGG pathway mbas01100
Organism: Labilibaculum antarcticum (Prokaryotes > Bacteria > Bacteroidota > Labilibaculum)
The steps and any description are KEGG's general ones. This genome's genes are matched to them by orthology.

## Histidine biosynthesis, PRPP => histidine (module M00026, complete in this genome)
8. L-Histidinol phosphate <=> L-Histidinol. L-Histidinol phosphate + H2O <=> L-Histidinol + Orthophosphate (R03013, EC 3.1.3.15). Catalysed by imidazoleglycerol-phosphate dehydratase / histidinol-phosphatase: ALGA_0207; histidinol-phosphatase (PHP family): ALGA_0265.
9. L-Histidinol <=> L-Histidinal. L-Histidinol + NAD+ <=> L-Histidinal + NADH + H+ (R03012, EC 1.1.1.23). Catalysed by histidinol dehydrogenase: ALGA_0209.
10. L-Histidinal <=> L-Histidine. L-Histidinal + H2O + NAD+ <=> L-Histidine + NADH + H+ (R01163, EC 1.1.1.23). Catalysed by histidinol dehydrogenase: ALGA_0209.

## Cobalamin biosynthesis, cobyrinate a,c-diamide => cobalamin (module M00122, complete in this genome)
1. Cob(II)yrinate a,c diamide <=> Adenosyl cobyrinate a,c diamide. 2 ATP + 2 Cob(II)yrinate a,c diamide + [Reduced NADPH---hemoprotein reductase] <=> 2 Triphosphate + 2 Adenosyl cobyrinate a,c diamide + [Oxidized NADPH---hemoprotein reductase] (R12184, EC 2.5.1.17). Catalysed by cob(I)alamin adenosyltransferase: ALGA_0811.
2. Adenosyl cobyrinate a,c diamide <=> Adenosyl cobyrinate hexaamide. Adenosyl cobyrinate a,c diamide + 4 L-Glutamine + 4 ATP + 4 H2O <=> Adenosyl cobyrinate hexaamide + 4 L-Glutamate + 4 Orthophosphate + 4 ADP (R05225, EC 6.3.5.10). Catalysed by adenosylcobyric acid synthase: ALGA_2434.
3. Adenosyl cobyrinate hexaamide <=> Adenosyl cobinamide. ATP + Adenosyl cobyrinate hexaamide + (R)-1-Aminopropan-2-ol <=> ADP + Orthophosphate + Adenosyl cobinamide (R07302, EC 6.3.1.10). Catalysed by adenosylcobinamide-phosphate synthase: ALGA_3990.
4. Adenosyl cobinamide <=> Adenosyl cobinamide phosphate. Adenosyl cobinamide + ATP <=> Adenosyl cobinamide phosphate + ADP (R05221, EC 2.7.1.156). Catalysed by adenosylcobinamide kinase / adenosylcobinamide-phosphate guanylyltransferase: ALGA_3989. Alternatively: Adenosyl cobinamide + GTP <=> Adenosyl cobinamide phosphate + GDP (R06558, EC 2.7.1.156). Catalysed by adenosylcobinamide kinase / adenosylcobinamide-phosphate guanylyltransferase: ALGA_3989.
* Alternative to steps 3-4: Adenosyl cobyrinate hexaamide <=> Adenosyl cobinamide phosphate. Adenosyl cobyrinate hexaamide + D-1-Aminopropan-2-ol O-phosphate + ATP <=> Adenosyl cobinamide phosphate + ADP + Orthophosphate (R06529, EC 6.3.1.10). Catalysed by adenosylcobinamide-phosphate synthase: ALGA_3990.
5. Adenosyl cobinamide phosphate <=> Adenosine-GDP-cobinamide. Adenosyl cobinamide phosphate + GTP <=> Adenosine-GDP-cobinamide + Diphosphate (R05222, EC 2.7.7.62). Catalysed by adenosylcobinamide kinase / adenosylcobinamide-phosphate guanylyltransferase: ALGA_3989.
6. New starting compound: Dimethylbenzimidazole <=> N1-(5-Phospho-alpha-D-ribosyl)-5,6-dimethylbenzimidazole. Nicotinate D-ribonucleotide + Dimethylbenzimidazole <=> Nicotinate + N1-(5-Phospho-alpha-D-ribosyl)-5,6-dimethylbenzimidazole + H+ (R04148, EC 2.4.2.21). Catalysed by nicotinate-nucleotide--dimethylbenzimidazole phosphoribosyltransferase: ALGA_3986, ALGA_3987.
7. N1-(5-Phospho-alpha-D-ribosyl)-5,6-dimethylbenzimidazole <=> alpha-Ribazole. N1-(5-Phospho-alpha-D-ribosyl)-5,6-dimethylbenzimidazole + H2O <=> alpha-Ribazole + Orthophosphate (R04594, EC 3.1.3.73). Catalysed by alpha-ribazole phosphatase: ALGA_3984.
8. Adenosine-GDP-cobinamide + alpha-Ribazole <=> Cobamide coenzyme. Cobamide coenzyme + GMP <=> Adenosine-GDP-cobinamide + alpha-Ribazole (R05223, EC 2.7.8.26). Catalysed by adenosylcobinamide-GDP ribazoletransferase: ALGA_3985.

## Pimeloyl-ACP biosynthesis, BioC-BioH pathway, malonyl-ACP => pimeloyl-ACP (module M00572, complete in this genome)
1. Malonyl-[acyl-carrier protein] <=> Malonyl-[acp] methyl ester. S-Adenosyl-L-methionine + Malonyl-[acyl-carrier protein] <=> S-Adenosyl-L-homocysteine + Malonyl-[acp] methyl ester (R09543, EC 2.1.1.197). Catalysed by malonyl-CoA O-methyltransferase: ALGA_4007.
2. Malonyl-[acp] methyl ester <=> 3-Ketoglutaryl-[acp] methyl ester. Malonyl-[acp] methyl ester + Malonyl-[acyl-carrier protein] <=> 3-Ketoglutaryl-[acp] methyl ester + CO2 + Acyl-carrier protein (R10115, EC 2.3.1.179, 2.3.1.41). Catalysed by 3-oxoacyl-[acyl-carrier-protein] synthase I: ALGA_4144, ALGA_4168; 3-oxoacyl-[acyl-carrier-protein] synthase II: ALGA_2243, ALGA_4210.
3. 3-Ketoglutaryl-[acp] methyl ester <=> 3-Hydroxyglutaryl-[acp] methyl ester. 3-Ketoglutaryl-[acp] methyl ester + NADPH + H+ <=> 3-Hydroxyglutaryl-[acp] methyl ester + NADP+ (R10116, EC 1.1.1.100). Catalysed by 3-oxoacyl-[acyl-carrier protein] reductase: ALGA_1202, ALGA_3397, ALGA_3751, ALGA_4143.
4. 3-Hydroxyglutaryl-[acp] methyl ester <=> Enoylglutaryl-[acp] methyl ester. 3-Hydroxyglutaryl-[acp] methyl ester <=> Enoylglutaryl-[acp] methyl ester + H2O (R10117, EC 4.2.1.59). Catalysed by 3-hydroxyacyl-[acyl-carrier-protein] dehydratase: ALGA_4160.
5. Enoylglutaryl-[acp] methyl ester <=> Glutaryl-[acp] methyl ester. Enoylglutaryl-[acp] methyl ester + NADPH + H+ <=> Glutaryl-[acp] methyl ester + NADP+ (R10118, EC 1.3.1.10). Catalysed by enoyl-[acyl-carrier protein] reductase I: ALGA_0636.
6. Glutaryl-[acp] methyl ester <=> 3-Ketopimeloyl-[acp] methyl ester. Glutaryl-[acp] methyl ester + Malonyl-[acyl-carrier protein] <=> 3-Ketopimeloyl-[acp] methyl ester + CO2 + Acyl-carrier protein (R10119, EC 2.3.1.179, 2.3.1.41). Catalysed by 3-oxoacyl-[acyl-carrier-protein] synthase I: ALGA_4144, ALGA_4168; 3-oxoacyl-[acyl-carrier-protein] synthase II: ALGA_2243, ALGA_4210.
7. 3-Ketopimeloyl-[acp] methyl ester <=> 3-Hydroxypimeloyl-[acp] methyl ester. 3-Ketopimeloyl-[acp] methyl ester + NADPH + H+ <=> 3-Hydroxypimeloyl-[acp] methyl ester + NADP+ (R10120, EC 1.1.1.100). Catalysed by 3-oxoacyl-[acyl-carrier protein] reductase: ALGA_1202, ALGA_3397, ALGA_3751, ALGA_4143.
8. 3-Hydroxypimeloyl-[acp] methyl ester <=> Enoylpimeloyl-[acp] methyl ester. 3-Hydroxypimeloyl-[acp] methyl ester <=> Enoylpimeloyl-[acp] methyl ester + H2O (R10121, EC 4.2.1.59). Catalysed by 3-hydroxyacyl-[acyl-carrier-protein] dehydratase: ALGA_4160.
9. Enoylpimeloyl-[acp] methyl ester <=> Pimeloyl-[acyl-carrier protein] methyl ester. Enoylpimeloyl-[acp] methyl ester + NADPH + H+ <=> Pimeloyl-[acyl-carrier protein] methyl ester + NADP+ (R10122, EC 1.3.1.10). Catalysed by enoyl-[acyl-carrier protein] reductase I: ALGA_0636.
10. Pimeloyl-[acyl-carrier protein] methyl ester <=> Pimeloyl-[acyl-carrier protein]. Pimeloyl-[acyl-carrier protein] methyl ester + H2O <=> Pimeloyl-[acyl-carrier protein] + Methanol (R09725, EC 3.1.1.85). Catalysed by pimeloyl-[acyl-carrier protein] methyl ester esterase: ALGA_4006.

## Lysine biosynthesis, DAP aminotransferase pathway, aspartate => lysine (module M00527, complete in this genome)
1. L-Aspartate <=> 4-Phospho-L-aspartate. ATP + L-Aspartate <=> ADP + 4-Phospho-L-aspartate (R00480, EC 2.7.2.4). Catalysed by aspartate kinase: ALGA_2309, ALGA_3421; bifunctional aspartokinase / homoserine dehydrogenase 1: ALGA_0384.
2. 4-Phospho-L-aspartate <=> L-Aspartate 4-semialdehyde. L-Aspartate 4-semialdehyde + Orthophosphate + NADP+ <=> 4-Phospho-L-aspartate + NADPH + H+ (R02291, EC 1.2.1.11). Catalysed by aspartate-semialdehyde dehydrogenase: ALGA_1434.
3. L-Aspartate 4-semialdehyde <=> (2S,4S)-4-Hydroxy-2,3,4,5-tetrahydrodipicolinate. L-Aspartate 4-semialdehyde + Pyruvate <=> (2S,4S)-4-Hydroxy-2,3,4,5-tetrahydrodipicolinate + H2O (R10147, EC 4.3.3.7). Catalysed by 4-hydroxy-tetrahydrodipicolinate synthase: ALGA_3889.
4. (2S,4S)-4-Hydroxy-2,3,4,5-tetrahydrodipicolinate <=> 2,3,4,5-Tetrahydrodipicolinate. 2,3,4,5-Tetrahydrodipicolinate + NAD+ + H2O <=> (2S,4S)-4-Hydroxy-2,3,4,5-tetrahydrodipicolinate + NADH + H+ (R04198, EC 1.17.1.8). Catalysed by 4-hydroxy-tetrahydrodipicolinate reductase: ALGA_0583. Alternatively: 2,3,4,5-Tetrahydrodipicolinate + NADP+ + H2O <=> (2S,4S)-4-Hydroxy-2,3,4,5-tetrahydrodipicolinate + NADPH + H+ (R04199, EC 1.17.1.8). Catalysed by 4-hydroxy-tetrahydrodipicolinate reductase: ALGA_0583.
5. 2,3,4,5-Tetrahydrodipicolinate <=> LL-2,6-Diaminoheptanedioate. LL-2,6-Diaminoheptanedioate + 2-Oxoglutarate <=> 2,3,4,5-Tetrahydrodipicolinate + L-Glutamate + H2O (R07613, EC 2.6.1.83). Catalysed by LL-diaminopimelate aminotransferase: ALGA_3641.
6. LL-2,6-Diaminoheptanedioate <=> meso-2,6-Diaminoheptanedioate (R02735, EC 5.1.1.7). Catalysed by diaminopimelate epimerase: ALGA_2953.
7. meso-2,6-Diaminoheptanedioate <=> L-Lysine. meso-2,6-Diaminoheptanedioate <=> L-Lysine + CO2 (R00451, EC 4.1.1.20). Catalysed by diaminopimelate decarboxylase: ALGA_3420, ALGA_3630.

## De novo pyrimidine biosynthesis, glutamine (+ PRPP) => UMP (module M00051, complete in this genome)
1. L-Glutamine <=> Carbamoyl phosphate. 2 ATP + L-Glutamine + HCO3- + H2O <=> 2 ADP + Orthophosphate + L-Glutamate + Carbamoyl phosphate (R00575, EC 6.3.5.5). Catalysed by carbamoyl-phosphate synthase large subunit: ALGA_3631, ALGA_4032; carbamoyl-phosphate synthase small subunit: ALGA_4033.
2. Carbamoyl phosphate <=> N-Carbamoyl-L-aspartate. Carbamoyl phosphate + L-Aspartate <=> Orthophosphate + N-Carbamoyl-L-aspartate (R01397, EC 2.1.3.2). Catalysed by aspartate carbamoyltransferase catalytic subunit: ALGA_0004; aspartate carbamoyltransferase regulatory subunit: ALGA_0005.
3. N-Carbamoyl-L-aspartate <=> (S)-Dihydroorotate. (S)-Dihydroorotate + H2O <=> N-Carbamoyl-L-aspartate (R01993, EC 3.5.2.3). Catalysed by dihydroorotase: ALGA_2319.
4. (S)-Dihydroorotate <=> Orotate. (S)-Dihydroorotate + Fumarate <=> Orotate + Succinate (R01867, EC 1.3.98.1). Catalysed by dihydroorotate dehydrogenase (fumarate): ALGA_0168, ALGA_1617, ALGA_2539. Alternatively: (S)-Dihydroorotate + Quinone <=> Orotate + Hydroquinone (R01868, EC 1.3.5.2). Catalysed by dihydroorotate dehydrogenase: ALGA_3774. Alternatively: (S)-Dihydroorotate + NAD+ <=> Orotate + H+ + NADH (R01869, EC 1.3.1.14). Catalysed by dihydroorotate dehydrogenase electron transfer subunit: ALGA_3993; dihydroorotate dehydrogenase (NAD+) catalytic subunit: ALGA_3992.
5. Orotate + 5-Phospho-alpha-D-ribose 1-diphosphate <=> Orotidine 5'-phosphate. Orotidine 5'-phosphate + Diphosphate <=> Orotate + 5-Phospho-alpha-D-ribose 1-diphosphate (R01870, EC 2.4.2.10). Catalysed by orotate phosphoribosyltransferase: ALGA_1193.
6. Orotidine 5'-phosphate <=> UMP. Orotidine 5'-phosphate <=> UMP + CO2 (R00965, EC 4.1.1.23). Catalysed by orotidine-5'-phosphate decarboxylase: ALGA_2182.

## Deoxyribonucleotide biosynthesis, ADP/GDP/CDP/UDP => dATP/dGTP/dCTP/dUTP (module M00053, complete in this genome)
1. ADP <=> dADP. dADP + Thioredoxin disulfide + H2O <=> Thioredoxin + ADP (R02017, EC 1.17.4.1). Catalysed by ribonucleoside-diphosphate reductase alpha chain: ALGA_1966; ribonucleoside-diphosphate reductase beta chain: ALGA_3526.
2. dADP <=> dATP. ATP + dADP <=> ADP + dATP (R01137, EC 2.7.4.6). Catalysed by nucleoside-diphosphate kinase: ALGA_2806.
3. New starting compound: GDP <=> dGDP. dGDP + Thioredoxin disulfide + H2O <=> GDP + Thioredoxin (R02019, EC 1.17.4.1). Catalysed by ribonucleoside-diphosphate reductase alpha chain: ALGA_1966; ribonucleoside-diphosphate reductase beta chain: ALGA_3526.
4. dGDP <=> dGTP. ATP + dGDP <=> ADP + dGTP (R01857, EC 2.7.4.6). Catalysed by nucleoside-diphosphate kinase: ALGA_2806.
5. New starting compound: CDP <=> dCDP. dCDP + Thioredoxin disulfide + H2O <=> Thioredoxin + CDP (R02024, EC 1.17.4.1). Catalysed by ribonucleoside-diphosphate reductase alpha chain: ALGA_1966; ribonucleoside-diphosphate reductase beta chain: ALGA_3526.
6. dCDP <=> dCTP. ATP + dCDP <=> ADP + dCTP (R02326, EC 2.7.4.6). Catalysed by nucleoside-diphosphate kinase: ALGA_2806.
7. New starting compound: UDP <=> dUDP. dUDP + Thioredoxin disulfide + H2O <=> Thioredoxin + UDP (R02018, EC 1.17.4.1). Catalysed by ribonucleoside-diphosphate reductase alpha chain: ALGA_1966; ribonucleoside-diphosphate reductase beta chain: ALGA_3526.
8. dUDP <=> dUTP. ATP + dUDP <=> ADP + dUTP (R02331, EC 2.7.4.6). Catalysed by nucleoside-diphosphate kinase: ALGA_2806.

## Gluconeogenesis, oxaloacetate => fructose-6P (module M00003, complete in this genome)
1. Oxaloacetate <=> Phosphoenolpyruvate. ATP + Oxaloacetate <=> ADP + Phosphoenolpyruvate + CO2 (R00341, EC 4.1.1.49). Catalysed by phosphoenolpyruvate carboxykinase (ATP): ALGA_3229.
2. Phosphoenolpyruvate <=> 2-Phospho-D-glycerate. Reaction R00658 (ALGA_1136), as in step 9 of module M00001.
3. 2-Phospho-D-glycerate <=> 3-Phospho-D-glycerate. Reaction R01518 (ALGA_2149), as in step 8 of module M00001.
4. 3-Phospho-D-glycerate <=> 3-Phospho-D-glyceroyl phosphate. Reaction R01512 (ALGA_1952), as in step 7 of module M00001.
5. 3-Phospho-D-glyceroyl phosphate <=> D-Glyceraldehyde 3-phosphate. Reaction R01061 (ALGA_2573), as in step 6 of module M00001.
6. D-Glyceraldehyde 3-phosphate <=> Glycerone phosphate. Reaction R01015 (ALGA_0144), as in step 5 of module M00001.
7. Glycerone phosphate + D-Glyceraldehyde 3-phosphate <=> D-Fructose 1,6-bisphosphate. Reaction R01068 (ALGA_2586), as in step 4 of module M00001.
8. D-Fructose 1,6-bisphosphate <=> D-Fructose 6-phosphate. D-Fructose 1,6-bisphosphate + H2O <=> D-Fructose 6-phosphate + Orthophosphate (R00762, EC 3.1.3.11). Catalysed by fructose-1,6-bisphosphatase I: ALGA_2308; fructose-1,6-bisphosphatase III: ALGA_4179.

## Tryptophan biosynthesis, chorismate => tryptophan (module M00023, complete in this genome)
1. Chorismate <=> Anthranilate. Chorismate + Ammonia <=> Anthranilate + Pyruvate + H2O (R00985, EC 4.1.3.27). Catalysed by anthranilate synthase component I: ALGA_3642; anthranilate synthase component II: ALGA_3643, ALGA_4433. Alternatively: Chorismate + L-Glutamine <=> Anthranilate + Pyruvate + L-Glutamate (R00986, EC 4.1.3.27). Catalysed by anthranilate synthase component I: ALGA_3642; anthranilate synthase component II: ALGA_3643, ALGA_4433.
2. Anthranilate <=> N-(5-Phospho-D-ribosyl)anthranilate. N-(5-Phospho-D-ribosyl)anthranilate + Diphosphate <=> Anthranilate + 5-Phospho-alpha-D-ribose 1-diphosphate (R01073, EC 2.4.2.18). Catalysed by anthranilate phosphoribosyltransferase: ALGA_3644.
3. N-(5-Phospho-D-ribosyl)anthranilate <=> 1-(2-Carboxyphenylamino)-1-deoxy-D-ribulose 5-phosphate (R03509, EC 5.3.1.24). Catalysed by phosphoribosylanthranilate isomerase: ALGA_3646.
4. 1-(2-Carboxyphenylamino)-1-deoxy-D-ribulose 5-phosphate <=> Indoleglycerol phosphate. 1-(2-Carboxyphenylamino)-1-deoxy-D-ribulose 5-phosphate <=> Indoleglycerol phosphate + CO2 + H2O (R03508, EC 4.1.1.48). Catalysed by indole-3-glycerol phosphate synthase: ALGA_3645.
5. Indoleglycerol phosphate <=> L-Tryptophan. L-Serine + Indoleglycerol phosphate <=> L-Tryptophan + D-Glyceraldehyde 3-phosphate + H2O (R02722, EC 4.2.1.20). Catalysed by tryptophan synthase alpha chain: ALGA_3647; tryptophan synthase beta chain: ALGA_3646, ALGA_4222.

## Ornithine biosynthesis, glutamate => ornithine (module M00028, complete in this genome)
1. L-Glutamate <=> N-Acetyl-L-glutamate. Acetyl-CoA + L-Glutamate <=> CoA + N-Acetyl-L-glutamate (R00259, EC 2.3.1.1). Catalysed by glutamate N-acetyltransferase / amino-acid N-acetyltransferase: ALGA_1548.
2. N-Acetyl-L-glutamate <=> N-Acetyl-L-glutamate 5-phosphate. ATP + N-Acetyl-L-glutamate <=> ADP + N-Acetyl-L-glutamate 5-phosphate (R02649, EC 2.7.2.8). Catalysed by acetylglutamate kinase: ALGA_1545, ALGA_4036.
3. N-Acetyl-L-glutamate 5-phosphate <=> N-Acetyl-L-glutamate 5-semialdehyde. N-Acetyl-L-glutamate 5-semialdehyde + Orthophosphate + NADP+ <=> N-Acetyl-L-glutamate 5-phosphate + NADPH + H+ (R03443, EC 1.2.1.38). Catalysed by N-acetyl-gamma-glutamyl-phosphate reductase: ALGA_1547, ALGA_4038.
4. N-Acetyl-L-glutamate 5-semialdehyde <=> N-Acetylornithine. N-Acetylornithine + 2-Oxoglutarate <=> N-Acetyl-L-glutamate 5-semialdehyde + L-Glutamate (R02283, EC 2.6.1.11). Catalysed by acetylornithine/N-succinyldiaminopimelate aminotransferase: ALGA_1546, ALGA_4037.
5. N-Acetylornithine <=> L-Ornithine. N-Acetylornithine + H2O <=> Acetate + L-Ornithine (R00669, EC 3.5.1.16). Catalysed by acetylornithine deacetylase: ALGA_4035. Alternatively: N-Acetylornithine + L-Glutamate <=> L-Ornithine + N-Acetyl-L-glutamate (R02282, EC 2.3.1.35). Catalysed by glutamate N-acetyltransferase / amino-acid N-acetyltransferase: ALGA_1548.

## Threonine biosynthesis, aspartate => homoserine => threonine (module M00018, complete in this genome)
1. L-Aspartate <=> 4-Phospho-L-aspartate. Reaction R00480 (ALGA_2309, ALGA_3421, ALGA_0384), as in step 1 of module M00527.
2. 4-Phospho-L-aspartate <=> L-Aspartate 4-semialdehyde. Reaction R02291 (ALGA_1434), as in step 2 of module M00527.
3. L-Aspartate 4-semialdehyde <=> L-Homoserine. L-Homoserine + NAD+ <=> L-Aspartate 4-semialdehyde + NADH + H+ (R01773, EC 1.1.1.3). Catalysed by homoserine dehydrogenase: ALGA_2312; bifunctional aspartokinase / homoserine dehydrogenase 1: ALGA_0384. Alternatively: L-Homoserine + NADP+ <=> L-Aspartate 4-semialdehyde + NADPH + H+ (R01775, EC 1.1.1.3). Catalysed by homoserine dehydrogenase: ALGA_2312; bifunctional aspartokinase / homoserine dehydrogenase 1: ALGA_0384.
4. L-Homoserine <=> O-Phospho-L-homoserine. ATP + L-Homoserine <=> ADP + O-Phospho-L-homoserine (R01771, EC 2.7.1.39). Catalysed by homoserine kinase: ALGA_0383.
5. O-Phospho-L-homoserine <=> L-Threonine. O-Phospho-L-homoserine + H2O <=> L-Threonine + Orthophosphate (R01466, EC 4.2.3.1). Catalysed by threonine synthase: ALGA_0382.

## Guanine ribonucleotide biosynthesis, IMP => GDP,GTP (module M00050, complete in this genome)
1. IMP <=> Xanthosine 5'-phosphate. IMP + NAD+ + H2O <=> Xanthosine 5'-phosphate + NADH + H+ (R01130, EC 1.1.1.205). Catalysed by IMP dehydrogenase: ALGA_3026.
2. Xanthosine 5'-phosphate <=> GMP. ATP + Xanthosine 5'-phosphate + Ammonia <=> AMP + Diphosphate + GMP (R01230, EC 6.3.5.2). Catalysed by GMP synthase (glutamine-hydrolysing): ALGA_3064. Alternatively: ATP + Xanthosine 5'-phosphate + L-Glutamine + H2O <=> AMP + Diphosphate + GMP + L-Glutamate (R01231, EC 6.3.5.2). Catalysed by GMP synthase (glutamine-hydrolysing): ALGA_3064.
3. GMP <=> GDP. ATP + GMP <=> ADP + GDP (R00332, EC 2.7.4.8). Catalysed by guanylate kinase: ALGA_2650.
4. GDP <=> GTP. ATP + GDP <=> ADP + GTP (R00330, EC 2.7.4.6). Catalysed by nucleoside-diphosphate kinase: ALGA_2806.

## Pyrimidine ribonucleotide biosynthesis, UMP => UDP/UTP,CDP/CTP (module M00052, complete in this genome)
1. UMP <=> UDP. ATP + UMP <=> ADP + UDP (R00158, EC 2.7.4.22). Catalysed by uridylate kinase: ALGA_1511.
2. UDP <=> UTP. ATP + UDP <=> ADP + UTP (R00156, EC 2.7.4.6). Catalysed by nucleoside-diphosphate kinase: ALGA_2806.
3. UTP <=> CTP. ATP + UTP + Ammonia <=> ADP + Orthophosphate + CTP (R00571, EC 6.3.4.2). Catalysed by CTP synthase: ALGA_0516. Alternatively: ATP + UTP + L-Glutamine + H2O <=> ADP + Orthophosphate + CTP + L-Glutamate (R00573, EC 6.3.4.2). Catalysed by CTP synthase: ALGA_0516.
4. CTP <=> CDP. ATP + CDP <=> ADP + CTP (R00570, EC 2.7.4.6). Catalysed by nucleoside-diphosphate kinase: ALGA_2806.

## Histidine degradation, histidine => N-formiminoglutamate => glutamate (module M00045, complete in this genome)
1. L-Histidine <=> Urocanate. L-Histidine <=> Urocanate + Ammonia (R01168, EC 4.3.1.3). Catalysed by histidine ammonia-lyase: ALGA_2915, ALGA_4142.
2. Urocanate <=> 4-Imidazolone-5-propanoate. 4-Imidazolone-5-propanoate <=> Urocanate + H2O (R02914, EC 4.2.1.49). Catalysed by urocanate hydratase: ALGA_2916.
3. 4-Imidazolone-5-propanoate <=> N-Formimino-L-glutamate. 4-Imidazolone-5-propanoate + H2O <=> N-Formimino-L-glutamate (R02288, EC 3.5.2.7). Catalysed by imidazolonepropionase: ALGA_2663.
4. N-Formimino-L-glutamate <=> N-Formyl-L-glutamate. Reaction R02286. No gene is listed for this step.
5. N-Formyl-L-glutamate <=> L-Glutamate. Reaction R00525. No gene is listed for this step.
* Alternative to steps 4-5: N-Formimino-L-glutamate <=> L-Glutamate. N-Formimino-L-glutamate + H2O <=> L-Glutamate + Formamide (R02285, EC 3.5.3.8). Catalysed by formiminoglutamase: ALGA_2917. Alternatively: 5-Formiminotetrahydrofolate + L-Glutamate <=> Tetrahydrofolate + N-Formimino-L-glutamate (R02287, EC 2.1.2.5). Catalysed by glutamate formiminotransferase / formiminotetrahydrofolate cyclodeaminase: ALGA_2664.

## NAD biosynthesis, aspartate => quinolinate => NAD (module M00115, complete in this genome)
1. L-Aspartate <=> Iminoaspartate. L-Aspartate + Oxygen <=> Iminoaspartate + Hydrogen peroxide (R00481, EC 1.4.3.16). Catalysed by L-aspartate oxidase: ALGA_0611.
2. Iminoaspartate <=> Quinolinate. Quinolinate + 2 H2O + Orthophosphate <=> Iminoaspartate + Glycerone phosphate (R04292, EC 2.5.1.72). Catalysed by quinolinate synthase: ALGA_3732.
3. Quinolinate <=> Nicotinate D-ribonucleotide. Nicotinate D-ribonucleotide + Diphosphate + CO2 <=> Quinolinate + 5-Phospho-alpha-D-ribose 1-diphosphate (R03348, EC 2.4.2.19). Catalysed by nicotinate-nucleotide pyrophosphorylase (carboxylating): ALGA_0612.
4. Nicotinate D-ribonucleotide <=> Deamino-NAD+. ATP + Nicotinate D-ribonucleotide <=> Diphosphate + Deamino-NAD+ (R03005, EC 2.7.7.18). Catalysed by nicotinate-nucleotide adenylyltransferase: ALGA_2649.
5. Deamino-NAD+ <=> NAD+. ATP + Deamino-NAD+ + L-Glutamine + H2O <=> AMP + Diphosphate + NAD+ + L-Glutamate (R00257, EC 6.3.5.1). Catalysed by NAD+ synthase (glutamine-hydrolysing): ALGA_2377.

## Pentose phosphate pathway, non-oxidative phase, fructose-6P => ribose-5P (module M00007, complete in this genome)
1. D-Fructose 6-phosphate + D-Glyceraldehyde 3-phosphate <=> D-Erythrose 4-phosphate + D-Xylulose 5-phosphate (R01067, EC 2.2.1.1). Catalysed by transketolase: ALGA_1128.
2. D-Erythrose 4-phosphate + D-Fructose 6-phosphate <=> Sedoheptulose 7-phosphate + D-Glyceraldehyde 3-phosphate. Sedoheptulose 7-phosphate + D-Glyceraldehyde 3-phosphate <=> D-Erythrose 4-phosphate + D-Fructose 6-phosphate (R08575, EC 2.2.1.2). Catalysed by transaldolase: ALGA_2560.
3. Sedoheptulose 7-phosphate + D-Glyceraldehyde 3-phosphate <=> D-Ribose 5-phosphate + D-Xylulose 5-phosphate (R01641, EC 2.2.1.1). Catalysed by transketolase: ALGA_1128.
4. D-Xylulose 5-phosphate <=> D-Ribulose 5-phosphate. D-Ribulose 5-phosphate <=> D-Xylulose 5-phosphate (R01529, EC 5.1.3.1). Catalysed by ribulose-phosphate 3-epimerase: ALGA_2534.
5. D-Ribulose 5-phosphate <=> D-Ribose 5-phosphate. D-Ribose 5-phosphate <=> D-Ribulose 5-phosphate (R01056, EC 5.3.1.6). Catalysed by ribose 5-phosphate isomerase B: ALGA_1816.

## Biotin biosynthesis, pimeloyl-ACP/CoA => biotin (module M00123, complete in this genome)
1. Pimeloyl-[acyl-carrier protein] <=> 8-Amino-7-oxononanoate. Pimeloyl-[acyl-carrier protein] + L-Alanine <=> 8-Amino-7-oxononanoate + Acyl-carrier protein + CO2 (R10124, EC 2.3.1.47). Catalysed by 8-amino-7-oxononanoate synthase: ALGA_4005.
2. New starting compound: Pimeloyl-CoA <=> 8-Amino-7-oxononanoate. Pimeloyl-CoA + L-Alanine <=> 8-Amino-7-oxononanoate + CoA + CO2 (R03210, EC 2.3.1.47). Catalysed by 8-amino-7-oxononanoate synthase: ALGA_4005.
3. 8-Amino-7-oxononanoate <=> 7,8-Diaminononanoate. S-Adenosyl-L-methionine + 8-Amino-7-oxononanoate <=> S-Adenosyl-4-methylthio-2-oxobutanoate + 7,8-Diaminononanoate (R03231, EC 2.6.1.62). Catalysed by adenosylmethionine---8-amino-7-oxononanoate aminotransferase: ALGA_4004.
4. 7,8-Diaminononanoate <=> Dethiobiotin. ATP + 7,8-Diaminononanoate + CO2 <=> ADP + Orthophosphate + Dethiobiotin (R03182, EC 6.3.3.3). Catalysed by dethiobiotin synthetase: ALGA_4008.
5. Dethiobiotin <=> Biotin. Dethiobiotin + Sulfur donor + 2 S-Adenosyl-L-methionine + 2 e- + 2 H+ <=> Biotin + 2 L-Methionine + 2 5'-Deoxyadenosine (R01078, EC 2.8.1.6). Catalysed by biotin synthase: ALGA_1051, ALGA_2637.

## Galacturonate degradation, bacteria, galacturonate => pyruvate + glyceraldehyde-3P (module M00631, complete in this genome)
1. D-Galacturonate <=> D-Tagaturonate (R01983, EC 5.3.1.12). Catalysed by glucuronate isomerase: ALGA_2494.
2. D-Tagaturonate <=> D-Altronate. D-Altronate + NAD+ <=> D-Tagaturonate + NADH + H+ (R02555, EC 1.1.1.58). Catalysed by tagaturonate reductase: ALGA_0099.
3. D-Altronate <=> 2-Dehydro-3-deoxy-D-gluconate. D-Altronate <=> 2-Dehydro-3-deoxy-D-gluconate + H2O (R01540, EC 4.2.1.7). Catalysed by altronate hydrolase: ALGA_0100.
4. 2-Dehydro-3-deoxy-D-gluconate <=> 2-Dehydro-3-deoxy-6-phospho-D-gluconate. ATP + 2-Dehydro-3-deoxy-D-gluconate <=> ADP + 2-Dehydro-3-deoxy-6-phospho-D-gluconate (R01541, EC 2.7.1.45). Catalysed by 2-dehydro-3-deoxygluconokinase: ALGA_2224, ALGA_2493, ALGA_3313.
5. 2-Dehydro-3-deoxy-6-phospho-D-gluconate <=> Pyruvate + D-Glyceraldehyde 3-phosphate. 2-Dehydro-3-deoxy-6-phospho-D-gluconate <=> D-Glyceraldehyde 3-phosphate + Pyruvate (R05605, EC 4.1.2.14). Catalysed by 2-dehydro-3-deoxyphosphogluconate aldolase / (4S)-4-hydroxy-2-oxoglutarate aldolase: ALGA_2223, ALGA_2492.

## Thiamine biosynthesis, archaea, AIR (+ NAD+) => TMP/TPP (module M00896, complete in this genome)
1. Glycine + NAD+ <=> ADP-5-ethyl-4-methylthiazole-2-carboxylate. NAD+ + Glycine + Hydrogen sulfide <=> Nicotinamide + ADP-5-ethyl-4-methylthiazole-2-carboxylate + 3 H2O (R12026, EC 2.4.2.59). Catalysed by sulfide-dependent adenosine diphosphate thiazole synthase: ALGA_3764.
2. ADP-5-ethyl-4-methylthiazole-2-carboxylate <=> 2-(2-Carboxy-4-methylthiazol-5-yl)ethyl phosphate. Reaction R10711. No gene is listed for this step.
3. New starting compound: Aminoimidazole ribotide <=> 4-Amino-2-methyl-5-(phosphooxymethyl)pyrimidine. Aminoimidazole ribotide + S-Adenosyl-L-methionine <=> 4-Amino-2-methyl-5-(phosphooxymethyl)pyrimidine + 5'-Deoxyadenosine + L-Methionine + Formate + CO (R03472, EC 4.1.99.17). Catalysed by phosphomethylpyrimidine synthase: ALGA_3766.
4. 4-Amino-2-methyl-5-(phosphooxymethyl)pyrimidine <=> 4-Amino-5-hydroxymethyl-2-methylpyrimidine diphosphate. ATP + 4-Amino-2-methyl-5-(phosphooxymethyl)pyrimidine <=> ADP + 4-Amino-5-hydroxymethyl-2-methylpyrimidine diphosphate (R04509, EC 2.7.4.7). Catalysed by hydroxymethylpyrimidine/phosphomethylpyrimidine kinase: ALGA_3767.
5. 4-Amino-5-hydroxymethyl-2-methylpyrimidine diphosphate + 2-(2-Carboxy-4-methylthiazol-5-yl)ethyl phosphate <=> Thiamin monophosphate. 4-Amino-5-hydroxymethyl-2-methylpyrimidine diphosphate + 2-(2-Carboxy-4-methylthiazol-5-yl)ethyl phosphate <=> Thiamin monophosphate + Diphosphate + CO2 (R10712, EC 2.5.1.3). Catalysed by thiamine-phosphate pyrophosphorylase: ALGA_3765.
6. Thiamin monophosphate <=> Thiamin diphosphate. ATP + Thiamin monophosphate <=> ADP + Thiamin diphosphate (R00617, EC 2.7.4.16). Catalysed by thiamine-monophosphate kinase: ALGA_2040.

## Adenine ribonucleotide biosynthesis, IMP => ADP,ATP (module M00049, complete in this genome)
1. IMP <=> N6-(1,2-Dicarboxyethyl)-AMP. GTP + IMP + L-Aspartate <=> GDP + Orthophosphate + N6-(1,2-Dicarboxyethyl)-AMP (R01135, EC 6.3.4.4). Catalysed by adenylosuccinate synthase: ALGA_0856.
2. N6-(1,2-Dicarboxyethyl)-AMP <=> AMP. N6-(1,2-Dicarboxyethyl)-AMP <=> Fumarate + AMP (R01083, EC 4.3.2.2). Catalysed by adenylosuccinate lyase: ALGA_2720.
3. AMP <=> ADP. ATP + AMP <=> 2 ADP (R00127, EC 2.7.4.3). Catalysed by adenylate kinase: ALGA_1286, ALGA_3191, ALGA_3978.
4. ADP <=> ATP. ATP + NDP <=> ADP + Nucleoside triphosphate (R00331, EC 2.7.4.6). Catalysed by nucleoside-diphosphate kinase: ALGA_2806.

## CMP-KDO biosynthesis, ribulose-5P => CMP-KDO (module M00063, complete in this genome)
1. D-Ribulose 5-phosphate <=> D-Arabinose 5-phosphate. D-Arabinose 5-phosphate <=> D-Ribulose 5-phosphate (R01530, EC 5.3.1.13). Catalysed by arabinose-5-phosphate isomerase: ALGA_1321.
2. D-Arabinose 5-phosphate <=> 3-Deoxy-D-manno-octulosonate 8-phosphate. 3-Deoxy-D-manno-octulosonate 8-phosphate + Orthophosphate <=> Phosphoenolpyruvate + D-Arabinose 5-phosphate + H2O (R03254, EC 2.5.1.55). Catalysed by 2-dehydro-3-deoxyphosphooctonate aldolase (KDO 8-P synthase): ALGA_3126.
3. 3-Deoxy-D-manno-octulosonate 8-phosphate <=> 3-Deoxy-D-manno-octulosonate. 3-Deoxy-D-manno-octulosonate 8-phosphate + H2O <=> 3-Deoxy-D-manno-octulosonate + Orthophosphate (R03350, EC 3.1.3.45). Catalysed by 3-deoxy-D-manno-octulosonate 8-phosphate phosphatase (KDO 8-P phosphatase): ALGA_2615.
4. 3-Deoxy-D-manno-octulosonate <=> CMP-3-deoxy-D-manno-octulosonate. CTP + 3-Deoxy-D-manno-octulosonate <=> Diphosphate + CMP-3-deoxy-D-manno-octulosonate (R03351, EC 2.7.7.38). Catalysed by 3-deoxy-manno-octulosonate cytidylyltransferase (CMP-KDO synthetase): ALGA_2190.

## Coenzyme A biosynthesis, pantothenate => CoA (module M00120, complete in this genome)
1. Pantothenate <=> D-4'-Phosphopantothenate. ATP + Pantothenate <=> ADP + D-4'-Phosphopantothenate (R03018, EC 2.7.1.33). Catalysed by type III pantothenate kinase: ALGA_2300, ALGA_2679.
2. D-4'-Phosphopantothenate <=> (R)-4'-Phosphopantothenoyl-L-cysteine. CTP + D-4'-Phosphopantothenate + L-Cysteine <=> CMP + Diphosphate + (R)-4'-Phosphopantothenoyl-L-cysteine (R04231, EC 6.3.2.5). Catalysed by phosphopantothenate---cysteine ligase (CTP): ALGA_0639.
3. (R)-4'-Phosphopantothenoyl-L-cysteine <=> Pantetheine 4'-phosphate. (R)-4'-Phosphopantothenoyl-L-cysteine <=> Pantetheine 4'-phosphate + CO2 (R03269, EC 4.1.1.36). Catalysed by phosphopantothenoylcysteine decarboxylase: ALGA_0640.
4. Pantetheine 4'-phosphate <=> Dephospho-CoA. ATP + Pantetheine 4'-phosphate <=> Diphosphate + Dephospho-CoA (R03035, EC 2.7.7.3). Catalysed by pantetheine-phosphate adenylyltransferase: ALGA_1187.
5. Dephospho-CoA <=> CoA. ATP + Dephospho-CoA <=> ADP + CoA (R00130, EC 2.7.1.24). Catalysed by dephospho-CoA kinase: ALGA_3247.
